Triacylglycerol Metabolism TG(15:0/16:0/16:0) (SMP0006887, PW007745)

Organism: Saccharomyces cerevisiae
Category: Metabolite Pathway / Metabolic

Summary:
A triglyceride (TG, triacylglycerol, TAG, or triacylglyceride) is an ester derived from glycerol and three fatty acids. The biosynthesis of triacylglycerol is localized to the endoplasmic reticulum membrane and starts with glycerol 3-phosphate reacting with acyl-CoA through a glycerol-3-phosphate O-acyltransferase resulting in the release of lysophosphatidic acid (LPA). This, in turn, reacts with an acyl-CoA through a lipase complex resulting in the release of CoA and phosphatidic acid. Phosphatidic acid reacts with water through a phosphatidic acid phosphohydrolase 1 resulting in the release of a phosphate and a diacylglycerol. This reaction can be reversed through a CTP-dependent diacylglycerol kinase. The diacylglycerol reacts in the endoplasmic reticulum with an acyl-CoA through a diacylglycerol O-acyltransferase resulting in the release of coenzyme A and a triacylglycerol. Triacylglycerol metabolism begins with a reaction with water through lipase resulting in the release of a fatty acid, hydrogen ion, and a diacylglycerol. Diacylglycerol then reacts with a lipase 3 resulting in the release of a fatty acid and a monoacylglycerol. Monoacylglycerol reacts with monoglyceride lipase resulting in the release of a fatty acid in glycerol.

Reactions:
1. long-chain fatty acyl-CoA + Glycerol 3-phosphate => Coenzyme A + LPA(15:0/0:0); catalysed by glycerol-3-phosphate O-acyltransferase / dihydroxyacetone phosphate acyltransferase (GPT2); EC 2.3.1.15,2.3.1.42
2. long-chain fatty acyl-CoA + LPA(15:0/0:0) => Coenzyme A + PA(15:0/16:0); catalysed by oleoyl-CoA: lysophosphatidate acyltransferase (LOA1, ALE1, TGL4, SLC1, TGL5); EC 2.3.1.23,2.3.1.51
3. Water + PA(15:0/16:0) => DG(15:0/16:0/0:0) + Phosphate; catalysed by Phosphatidic acid phosphohydrolase 1 (PAH1); EC 3.1.3.4
4. DG(15:0/16:0/0:0) + Cytidine triphosphate => CDP + Hydrogen Ion + PA(15:0/16:0); catalysed by CTP-dependent diacylglycerol kinase 1 (DGK1); EC 2.7.1.174
5. Water + DG(15:0/16:0/0:0) => Palmitic acid + Hydrogen Ion + MG(16:0/0:0/0:0); catalysed by Lipase 3 (TGL3); EC 3.1.1.3
6. Water + MG(16:0/0:0/0:0) => Glycerol + Palmitic acid + Hydrogen Ion; catalysed by Monoglyceride lipase (YJU3); EC 3.1.1.23
7. DG(15:0/16:0/0:0) + MG(16:0/0:0/0:0) => TG(15:0/16:0/16:0)
8. Water + TG(15:0/16:0/16:0) => DG(15:0/16:0/0:0) + Hydrogen Ion + Fatty Acid; catalysed by triacylglycerol lipase complex (TGL3, TGL4, TGL5, TGL1, TGL2); EC 3.1.1.13
9. DG(15:0/16:0/0:0) + long-chain fatty acyl-CoA => Coenzyme A + TG(15:0/16:0/16:0); catalysed by Diacylglycerol O-acyltransferase 1 (DGA1); EC 2.3.1.20,2.3.1.22
10. long-chain fatty acyl-CoA + Glycerol 3-phosphate => Coenzyme A + LPA(15:0/0:0); catalysed by Glycerol-3-phosphate O-acyltransferase (GPT2, SCT1); EC 2.3.1.15,2.3.1.42

Proteins:
Lipase 3 (TGL3, P40308); Lipase 2 (TGL2, P54857); Lipase 5 (TGL5, Q12043); Lipase 4 (TGL4, P36165); Diacylglycerol O-acyltransferase 1 (DGA1, Q08650); Sterol esterase TGL1 (TGL1, P34163); Monoglyceride lipase (YJU3, P28321); Glycerol-3-phosphate O-acyltransferase 2 (GPT2, P36148); Glycerol-3-phosphate O-acyltransferase 1 (SCT1, P32784); acyl-CoA:lyso-phospholipid acyltransferase (ALE1, Q08548); Probable 1-acyl-sn-glycerol-3-phosphate acyltransferase (SLC1, P33333); Lysophosphatidic acid:oleoyl-CoA acyltransferase 1 (LOA1, Q06508); glycerol-3-phosphate O-acyltransferase / dihydroxyacetone phosphate acyltransferase (GPT2, P36148); CTP-dependent diacylglycerol kinase 1 (DGK1, Q12382); Phosphatidic acid phosphohydrolase 1 (PAH1, P32567)

Metabolites:
CDP; Coenzyme A; Cytidine triphosphate; DG(15:0/16:0/0:0); Fatty Acid; Glycerol; Glycerol 3-phosphate; Hydrogen Ion; LPA(15:0/0:0); MG(16:0/0:0/0:0); PA(15:0/16:0); Palmitic acid; Phosphate; TG(15:0/16:0/16:0); Water; long-chain fatty acyl-CoA

References:
PMID 10515935, PMID 16916618, PMID 16267052, PMID 22345606, PMID 11544256, PMID 8196765, PMID 24374639, PMID 7608137, PMID 1332308, PMID 9169874, PMID 8972579, PMID 8203164, PMID 8408076, PMID 9169867